Biosynthesis of secondary metabolites - Coriobacterium glomerans
KEGG pathway cgo01110
Organism: Coriobacterium glomerans (Prokaryotes > Bacteria > Actinomycetota > Coriobacterium)
Genes are placed on KEGG's reference pathway by orthology. The organism may not use every step.
Only part of this genome's gene assignments is listed here.
Class: Pathway map

[C5 isoprenoid biosynthesis, non-mevalonate pathway (module M00096, complete in this genome)]
1. D-Glyceraldehyde 3-phosphate + Pyruvate <=> 1-Deoxy-D-xylulose 5-phosphate. Pyruvate + D-Glyceraldehyde 3-phosphate <=> 1-Deoxy-D-xylulose 5-phosphate + CO2 (R05636, EC 2.2.1.7). Catalysed by 1-deoxy-D-xylulose-5-phosphate synthase: Corgl_0248.
2. 1-Deoxy-D-xylulose 5-phosphate <=> 2-C-Methyl-D-erythritol 4-phosphate. 2-C-Methyl-D-erythritol 4-phosphate + NADP+ <=> 1-Deoxy-D-xylulose 5-phosphate + NADPH + H+ (R05688, EC 1.1.1.267). Catalysed by 1-deoxy-D-xylulose-5-phosphate reductoisomerase: Corgl_0890.
3. 2-C-Methyl-D-erythritol 4-phosphate <=> 4-(Cytidine 5'-diphospho)-2-C-methyl-D-erythritol. 2-C-Methyl-D-erythritol 4-phosphate + CTP <=> 4-(Cytidine 5'-diphospho)-2-C-methyl-D-erythritol + Diphosphate (R05633, EC 2.7.7.60). Catalysed by 2-C-methyl-D-erythritol 4-phosphate cytidylyltransferase: Corgl_1380.
4. 4-(Cytidine 5'-diphospho)-2-C-methyl-D-erythritol <=> 2-Phospho-4-(cytidine 5'-diphospho)-2-C-methyl-D-erythritol. 4-(Cytidine 5'-diphospho)-2-C-methyl-D-erythritol + ATP <=> 2-Phospho-4-(cytidine 5'-diphospho)-2-C-methyl-D-erythritol + ADP (R05634, EC 2.7.1.148). Catalysed by 4-diphosphocytidyl-2-C-methyl-D-erythritol kinase: Corgl_1399.
5. 2-Phospho-4-(cytidine 5'-diphospho)-2-C-methyl-D-erythritol <=> 2-C-Methyl-D-erythritol 2,4-cyclodiphosphate. 2-Phospho-4-(cytidine 5'-diphospho)-2-C-methyl-D-erythritol <=> 2-C-Methyl-D-erythritol 2,4-cyclodiphosphate + CMP (R05637, EC 4.6.1.12). Catalysed by 2-C-methyl-D-erythritol 2,4-cyclodiphosphate synthase: Corgl_1379.
6. 2-C-Methyl-D-erythritol 2,4-cyclodiphosphate <=> 1-Hydroxy-2-methyl-2-butenyl 4-diphosphate. 2-C-Methyl-D-erythritol 2,4-cyclodiphosphate + 2 Reduced ferredoxin <=> 1-Hydroxy-2-methyl-2-butenyl 4-diphosphate + H2O + 2 Oxidized ferredoxin (R08689, EC 1.17.7.1). Catalysed by (E)-4-hydroxy-3-methylbut-2-enyl-diphosphate synthase: Corgl_0892. Alternatively: 1-Hydroxy-2-methyl-2-butenyl 4-diphosphate + H2O + Oxidized flavodoxin <=> 2-C-Methyl-D-erythritol 2,4-cyclodiphosphate + Reduced flavodoxin (R10859, EC 1.17.7.3). Catalysed by (E)-4-hydroxy-3-methylbut-2-enyl-diphosphate synthase: Corgl_0892.
7. 1-Hydroxy-2-methyl-2-butenyl 4-diphosphate <=> Isopentenyl diphosphate. 1-Hydroxy-2-methyl-2-butenyl 4-diphosphate + 2 Reduced ferredoxin + 2 H+ <=> Isopentenyl diphosphate + 2 Oxidized ferredoxin + H2O (R05884, EC 1.17.7.4). Catalysed by 4-hydroxy-3-methylbut-2-en-1-yl diphosphate reductase: Corgl_0908.
8. Isopentenyl diphosphate <=> Dimethylallyl diphosphate (R01123, EC 5.3.3.2). Catalysed by isopentenyl-diphosphate Delta-isomerase: Corgl_0121.

[dTDP-L-Rha biosynthesis, Glc-1P => dTDP-L-Rha (module M00793, complete in this genome)]
1. D-Glucose 1-phosphate <=> dTDP-glucose. dTTP + D-Glucose 1-phosphate <=> Diphosphate + dTDP-glucose (R02328, EC 2.7.7.24). Catalysed by glucose-1-phosphate thymidylyltransferase: Corgl_1117.
2. dTDP-glucose <=> dTDP-4-oxo-6-deoxy-D-glucose. dTDP-glucose <=> dTDP-4-oxo-6-deoxy-D-glucose + H2O (R06513, EC 4.2.1.46). Catalysed by dTDP-glucose 4,6-dehydratase: Corgl_1116.
3. dTDP-4-oxo-6-deoxy-D-glucose <=> dTDP-4-dehydro-beta-L-rhamnose (R06514, EC 5.1.3.13). Catalysed by dTDP-4-dehydrorhamnose 3,5-epimerase/reductase: dTDP-4-dehydrorhamnose (Corgl_1115).
4. dTDP-4-dehydro-beta-L-rhamnose <=> dTDP-L-rhamnose. dTDP-L-rhamnose + NADP+ <=> dTDP-4-dehydro-beta-L-rhamnose + NADPH + H+ (R02777, EC 1.1.1.133). Catalysed by dTDP-4-dehydrorhamnose 3,5-epimerase/reductase: dTDP-4-dehydrorhamnose.

[C10-C20 isoprenoid biosynthesis, bacteria (module M00364, complete in this genome)]
1. Dimethylallyl diphosphate + Isopentenyl diphosphate <=> Geranyl diphosphate. Dimethylallyl diphosphate + Isopentenyl diphosphate <=> Diphosphate + Geranyl diphosphate (R01658, EC 2.5.1.1). Catalysed by geranylgeranyl diphosphate synthase, type I: geranylgeranyl-diphosphate (Corgl_0204).
2. Geranyl diphosphate + Isopentenyl diphosphate <=> trans,trans-Farnesyl diphosphate. Geranyl diphosphate + Isopentenyl diphosphate <=> Diphosphate + trans,trans-Farnesyl diphosphate (R02003, EC 2.5.1.10). Catalysed by geranylgeranyl diphosphate synthase, type I: geranylgeranyl-diphosphate.
3. trans,trans-Farnesyl diphosphate + Isopentenyl diphosphate <=> Geranylgeranyl diphosphate. trans,trans-Farnesyl diphosphate + Isopentenyl diphosphate <=> Diphosphate + Geranylgeranyl diphosphate (R02061, EC 2.5.1.29). Catalysed by geranylgeranyl diphosphate synthase, type I: geranylgeranyl-diphosphate.

[Cysteine biosynthesis, serine => cysteine (module M00021, complete in this genome)]
1. L-Serine <=> O-Acetyl-L-serine. L-Serine + Acetyl-CoA <=> O-Acetyl-L-serine + CoA (R00586, EC 2.3.1.30). Catalysed by serine O-acetyltransferase: Corgl_0084.
2. O-Acetyl-L-serine + Hydrogen sulfide <=> L-Cysteine. O-Acetyl-L-serine + Hydrogen sulfide <=> L-Cysteine + Acetate (R00897, EC 2.5.1.47). Catalysed by cysteine synthase: Corgl_0623.

[Pantothenate biosynthesis, valine/L-aspartate => pantothenate (module M00119, partly present)]
1. L-Valine <=> 3-Methyl-2-oxobutanoic acid. L-Valine + 2-Oxoglutarate <=> 3-Methyl-2-oxobutanoic acid + L-Glutamate (R01214, EC 2.6.1.42). Catalysed by branched-chain amino acid aminotransferase: Corgl_0086.
2. 3-Methyl-2-oxobutanoic acid <=> 2-Dehydropantoate. 5,10-Methylenetetrahydrofolate + 3-Methyl-2-oxobutanoic acid + H2O <=> Tetrahydrofolate + 2-Dehydropantoate (R01226, EC 2.1.2.11). Catalysed by 3-methyl-2-oxobutanoate hydroxymethyltransferase: Corgl_0845.
3. 2-Dehydropantoate <=> (R)-Pantoate. Reaction R02472.
4. New starting compound: L-Aspartate <=> beta-Alanine. L-Aspartate <=> beta-Alanine + CO2 (R00489, EC 4.1.1.11). Catalysed by aspartate 1-decarboxylase: Corgl_0847.
5. (R)-Pantoate + beta-Alanine <=> Pantothenate. ATP + (R)-Pantoate + beta-Alanine <=> AMP + Diphosphate + Pantothenate (R02473, EC 6.3.2.1). Catalysed by pantoate--beta-alanine ligase: Corgl_0846.

[Ornithine-ammonia cycle (module M00978, partly present)]
1. Ammonia <=> L-Glutamine. ATP + L-Glutamate + Ammonia <=> ADP + Orthophosphate + L-Glutamine (R00253, EC 6.3.1.2). Catalysed by glutamine synthetase: Corgl_1417, Corgl_1455.
2. L-Glutamine <=> Carbamoyl phosphate. 2 ATP + L-Glutamine + HCO3- + H2O <=> 2 ADP + Orthophosphate + L-Glutamate + Carbamoyl phosphate (R00575, EC 6.3.5.5). Catalysed by carbamoyl-phosphate synthase large subunit: Corgl_1768; carbamoyl-phosphate synthase small subunit: Corgl_1769.
3. Carbamoyl phosphate <=> L-Citrulline. Carbamoyl phosphate + L-Ornithine <=> Orthophosphate + L-Citrulline (R01398, EC 2.1.3.3). Catalysed by ornithine carbamoyltransferase: Corgl_0749.
4. L-Citrulline <=> N-(L-Arginino)succinate. Reaction R01954.
5. N-(L-Arginino)succinate <=> L-Arginine. N-(L-Arginino)succinate <=> Fumarate + L-Arginine (R01086, EC 4.3.2.1). Catalysed by argininosuccinate lyase: Corgl_1206.
6. L-Arginine <=> CO2 + Ammonia. Reaction R13308.

[Trehalose biosynthesis, D-glucose-1P => trehalose (module M00565, partly present)]
1. D-Glucose 1-phosphate <=> ADP-glucose. ATP + D-Glucose 1-phosphate <=> Diphosphate + ADP-glucose (R00948, EC 2.7.7.27). Catalysed by glucose-1-phosphate adenylyltransferase: Corgl_1071, Corgl_1072.
2. ADP-glucose <=> Amylose. ADP-glucose + Amylose <=> ADP + Amylose (R02421, EC 2.4.1.21). Catalysed by starch synthase: Corgl_1073.
3. Amylose <=> Starch (R02110, EC 2.4.1.18). Catalysed by 1,4-alpha-glucan branching enzyme: Corgl_1069.
4. Starch <=> Maltodextrin. Reaction R11261.
5. Maltodextrin <=> 1-alpha-D-[(1->4)-alpha-D-Glucosyl](n-1)-alpha-D-glucopyranoside. Reaction R01824.
6. 1-alpha-D-[(1->4)-alpha-D-Glucosyl](n-1)-alpha-D-glucopyranoside <=> alpha,alpha-Trehalose. Reaction R11256.

[Further reactions]
trans-Anhydromevalonate 5-phosphate <=> Isopentenyl phosphate. trans-Anhydromevalonate 5-phosphate <=> Isopentenyl phosphate + CO2 (R12895, EC 4.1.1.126). Catalysed by flavin prenyltransferase: Corgl_0124.
(S)-3-Methyl-2-oxopentanoic acid <=> L-Isoleucine. L-Isoleucine + 2-Oxoglutarate <=> (S)-3-Methyl-2-oxopentanoic acid + L-Glutamate (R02199, EC 2.6.1.42). Catalysed by branched-chain amino acid aminotransferase: Corgl_0086.
L-Histidinol phosphate <=> L-Histidinol. L-Histidinol phosphate + H2O <=> L-Histidinol + Orthophosphate (R03013, EC 3.1.3.15). Catalysed by histidinol-phosphatase (PHP family): Corgl_0812.
L-Glutamate <=> L-Glutamyl-tRNA(Glu). tRNA(Glu) + L-Glutamate + ATP <=> L-Glutamyl-tRNA(Glu) + Diphosphate + AMP (R05578, EC 6.1.1.17). Catalysed by glutamyl-tRNA synthetase: Corgl_0477, Corgl_1081.
(S)-4-Amino-5-oxopentanoate <=> 5-Aminolevulinate. 5-Aminolevulinate <=> (S)-4-Amino-5-oxopentanoate (R02272, EC 5.4.3.8). Catalysed by glutamate-1-semialdehyde 2,1-aminomutase: Corgl_0797.
2-Phosphoglycolate <=> Glycolate. 2-Phosphoglycolate + H2O <=> Glycolate + Orthophosphate (R01334, EC 3.1.3.18). Catalysed by phosphoglycolate phosphatase: Corgl_0132, Corgl_1202.
Glyoxylate + L-Glutamate <=> 2-Oxoglutarate + Glycine. Glycine + 2-Oxoglutarate <=> Glyoxylate + L-Glutamate (R00372, EC 2.6.1.-). Catalysed by 2-aminoadipate transaminase: Corgl_1498.
Riboflavin <=> FMN. ATP + Riboflavin <=> ADP + FMN (R00549, EC 2.7.1.26). Catalysed by riboflavin kinase / FMN adenylyltransferase: FMN (Corgl_1039).
FMN <=> FAD. ATP + FMN <=> Diphosphate + FAD (R00161, EC 2.7.7.2). Catalysed by riboflavin kinase / FMN adenylyltransferase: FMN.
4-Hydroxy-3-polyprenylbenzoate <=> 2-Polyprenylphenol. 2-Polyprenylphenol + CO2 <=> 4-Hydroxy-3-polyprenylbenzoate (R04985, EC 4.1.1.98). Catalysed by flavin prenyltransferase: Corgl_0124.
D-Fructose 6-phosphate <=> D-Mannose 6-phosphate. D-Mannose 6-phosphate <=> D-Fructose 6-phosphate (R00772, EC 5.3.1.8). Catalysed by mannose-6-phosphate isomerase: Corgl_1460.
D-Mannose 1-phosphate <=> GDP-mannose. GTP + D-Mannose 1-phosphate <=> Diphosphate + GDP-mannose (R00885, EC 2.7.7.13). Catalysed by mannose-1-phosphate guanylyltransferase: Corgl_1195.
L-Methionine <=> S-Adenosyl-L-methionine. Orthophosphate + Diphosphate + S-Adenosyl-L-methionine <=> ATP + L-Methionine + H2O (R00177, EC 2.5.1.6). Catalysed by S-adenosylmethionine synthetase: Corgl_1080.
L-Aspartate 4-semialdehyde <=> (2S,4S)-4-Hydroxy-2,3,4,5-tetrahydrodipicolinate. L-Aspartate 4-semialdehyde + Pyruvate <=> (2S,4S)-4-Hydroxy-2,3,4,5-tetrahydrodipicolinate + H2O (R10147, EC 4.3.3.7). Catalysed by 4-hydroxy-tetrahydrodipicolinate synthase: Corgl_0327, Corgl_1546.
meso-2,6-Diaminoheptanedioate <=> L-Lysine. meso-2,6-Diaminoheptanedioate <=> L-Lysine + CO2 (R00451, EC 4.1.1.20). Catalysed by diaminopimelate decarboxylase: Corgl_0446.
2-Dehydro-3-deoxy-D-arabino-heptonate 7-phosphate <=> 3-Dehydroquinate. 2-Dehydro-3-deoxy-D-arabino-heptonate 7-phosphate <=> 3-Dehydroquinate + Orthophosphate (R03083, EC 4.2.3.4). Catalysed by 3-dehydroquinate synthase: Corgl_0997.
Shikimate <=> Shikimate 3-phosphate. ATP + Shikimate <=> ADP + Shikimate 3-phosphate (R02412, EC 2.7.1.71). Catalysed by shikimate kinase: Corgl_0998.
Phenylpyruvate <=> L-Phenylalanine. L-Phenylalanine + 2-Oxoglutarate <=> Phenylpyruvate + L-Glutamate (R00694, EC 2.6.1.1). Catalysed by aspartate aminotransferase: Corgl_0545.
L-Glutamate + L-Cysteine => gamma-L-Glutamyl-L-cysteine. ATP + L-Glutamate + L-Cysteine <=> ADP + Orthophosphate + gamma-L-Glutamyl-L-cysteine (R00894, EC 6.3.2.2). Catalysed by glutamate---cysteine ligase: Corgl_1102.
trans,trans-Farnesyl diphosphate <=> di-trans,poly-cis-Undecaprenyl diphosphate. trans,trans-Farnesyl diphosphate + 8 Isopentenyl diphosphate <=> di-trans,poly-cis-Undecaprenyl diphosphate + 8 Diphosphate (R06447, EC 2.5.1.31). Catalysed by undecaprenyl diphosphate synthase: Corgl_0888.
cis-beta-D-Glucosyl-2-hydroxycinnamate <=> cis-2-Hydroxycinnamate. cis-beta-D-Glucosyl-2-hydroxycinnamate + H2O <=> cis-2-Hydroxycinnamate + D-Glucose (R04998, EC 3.2.1.21). Catalysed by beta-glucosidase: Corgl_1758; beta-glucosidase: Corgl_0316.
L-Aspartate <=> Oxaloacetate. L-Aspartate + 2-Oxoglutarate <=> Oxaloacetate + L-Glutamate (R00355, EC 2.6.1.1). Catalysed by aspartate aminotransferase: Corgl_0545.
Oxaloacetate <=> Phosphoenolpyruvate. ATP + Oxaloacetate <=> ADP + Phosphoenolpyruvate + CO2 (R00341, EC 4.1.1.49). Catalysed by phosphoenolpyruvate carboxykinase (ATP): Corgl_0660.
Phosphoenolpyruvate + Glycerone <=> Pyruvate + Glycerone phosphate (R01012, EC 2.7.1.121). Catalysed by phosphoenolpyruvate---glycerone phosphotransferase subunit DhaK: Corgl_0488.
Pyruvate <=> Phosphoenolpyruvate. ATP + Pyruvate <=> ADP + Phosphoenolpyruvate (R00200, EC 2.7.1.40). Catalysed by pyruvate kinase: Corgl_0320.
Pyruvate <=> Acetyl-CoA. 2 Reduced ferredoxin + Acetyl-CoA + CO2 + 2 H+ <=> 2 Oxidized ferredoxin + Pyruvate + CoA (R01196, EC 1.2.7.1). Catalysed by pyruvate-ferredoxin/flavodoxin oxidoreductase: Corgl_1648.
4-Coumarate <=> 4-Hydroxystyrene. 4-Coumarate <=> 4-Hydroxystyrene + CO2 (R02952, EC 4.1.1.102). Catalysed by flavin prenyltransferase: Corgl_0124.
L-Tyrosine <=> 3-(4-Hydroxyphenyl)pyruvate. L-Tyrosine + 2-Oxoglutarate <=> 3-(4-Hydroxyphenyl)pyruvate + L-Glutamate (R00734, EC 2.6.1.1). Catalysed by aspartate aminotransferase: Corgl_0545.
Dimethylallyl diphosphate <=> tRNA containing 6-isopentenyladenosine. Dimethylallyl diphosphate + tRNA adenine <=> Diphosphate + tRNA containing 6-isopentenyladenosine (R01122, EC 2.5.1.75). Catalysed by tRNA dimethylallyltransferase: Corgl_0975.
Dimethylallyl diphosphate <=> 1-Hydroxy-2-methyl-2-butenyl 4-diphosphate. Dimethylallyl diphosphate + 2 Oxidized ferredoxin + H2O <=> 1-Hydroxy-2-methyl-2-butenyl 4-diphosphate + 2 Reduced ferredoxin + 2 H+ (R08210, EC 1.17.7.4). Catalysed by 4-hydroxy-3-methylbut-2-en-1-yl diphosphate reductase: Corgl_0908.
L-Glutamate <=> 2-Oxoglutarate. 2 L-Glutamate + NADP+ <=> L-Glutamine + 2-Oxoglutarate + NADPH + H+ (R00114, EC 1.4.1.13). Catalysed by glutamate synthase (NADPH) small chain: Corgl_1746.
L-Glutamate <=> L-Glutamyl 5-phosphate. ATP + L-Glutamate <=> ADP + L-Glutamyl 5-phosphate (R00239, EC 2.7.2.11). Catalysed by glutamate 5-kinase: Corgl_0669.
L-Glutamate <=> N-Acetyl-L-glutamate. Acetyl-CoA + L-Glutamate <=> CoA + N-Acetyl-L-glutamate (R00259, EC 2.3.1.1). Catalysed by glutamate N-acetyltransferase / amino-acid N-acetyltransferase: N-acetylglutamate (Corgl_1411).
N-Acetyl-L-glutamate <=> N-Acetyl-L-glutamate 5-phosphate. ATP + N-Acetyl-L-glutamate <=> ADP + N-Acetyl-L-glutamate 5-phosphate (R02649, EC 2.7.2.8). Catalysed by acetylglutamate kinase: Corgl_1410.
3-Phospho-D-glycerate <=> 3-Phospho-D-glyceroyl phosphate. ATP + 3-Phospho-D-glycerate <=> ADP + 3-Phospho-D-glyceroyl phosphate (R01512, EC 2.7.2.3). Catalysed by phosphoglycerate kinase: Corgl_1254.
3-Phospho-D-glycerate <=> 3-Phosphonooxypyruvate. 3-Phospho-D-glycerate + NAD+ <=> 3-Phosphonooxypyruvate + NADH + H+ (R01513, EC 1.1.1.95). Catalysed by D-3-phosphoglycerate dehydrogenase / 2-oxoglutarate reductase: Corgl_0329, Corgl_1274.
L-Serine <=> Pyruvate. L-Serine <=> Pyruvate + Ammonia (R00220, EC 4.3.1.17). Catalysed by L-serine dehydratase: Corgl_1082.
2-Oxo-5-methylthiopentanoic acid <=> Homomethionine. 2-Oxo-5-methylthiopentanoic acid + L-Amino acid <=> Homomethionine + 2-Oxo acid (R08622, EC 2.6.1.-). Catalysed by branched-chain amino acid aminotransferase: Corgl_0086.
D-Glycerate <=> 2-Phospho-D-glycerate. D-Glycerate + ATP <=> 2-Phospho-D-glycerate + ADP (R08572, EC 2.7.1.165). Catalysed by glycerate 2-kinase: Corgl_1343.
2-Phospho-D-glycerate <=> Phosphoenolpyruvate. 2-Phospho-D-glycerate <=> Phosphoenolpyruvate + H2O (R00658, EC 4.2.1.11). Catalysed by enolase 1/2/3: Corgl_0217.
2-Phospho-D-glycerate <=> 3-Phospho-D-glycerate (R01518, EC 5.4.2.11, 5.4.2.12). Catalysed by 2,3-bisphosphoglycerate-dependent phosphoglycerate mutase: Corgl_0661; 2,3-bisphosphoglycerate-independent phosphoglycerate mutase: Corgl_1252.
Ammonia <=> Carbamoyl phosphate. ATP + Ammonia + HCO3- <=> ADP + Carbamoyl phosphate + H2O (R00150, EC 2.7.2.2). Catalysed by carbamate kinase: Corgl_1631.
Ammonia <=> L-Glutamine. L-Glutamine + H2O <=> L-Glutamate + Ammonia (R00256, EC 6.3.5.5). Catalysed by carbamoyl-phosphate synthase large subunit: Corgl_1768; carbamoyl-phosphate synthase small subunit: Corgl_1769.
L-Proline <=> (S)-1-Pyrroline-5-carboxylate. L-Proline + NAD+ <=> (S)-1-Pyrroline-5-carboxylate + NADH + H+ (R01248, EC 1.5.1.2). Catalysed by pyrroline-5-carboxylate reductase: Corgl_0236.
L-Proline <=> (S)-1-Pyrroline-5-carboxylate. L-Proline + NADP+ <=> (S)-1-Pyrroline-5-carboxylate + NADPH + H+ (R01251, EC 1.5.1.2). Catalysed by pyrroline-5-carboxylate reductase: Corgl_0236.
ATP + Glycerol <=> ADP + sn-Glycerol 3-phosphate (R00847, EC 2.7.1.30). Catalysed by glycerol kinase: Corgl_0180, Corgl_1610.
Links Glycerol and Glycerone. Glycerol + NAD+ <=> Glycerone + NADH + H+ (R01034, EC 1.1.1.6). Catalysed by glycerol dehydrogenase: Corgl_0487.
Phosphatidate <=> CDP-diacylglycerol. CTP + Phosphatidate <=> Diphosphate + CDP-diacylglycerol (R01799, EC 2.7.7.41). Catalysed by phosphatidate cytidylyltransferase: Corgl_0889.
Phosphatidate <=> 1-Acyl-sn-glycerol 3-phosphate. Phosphatidate + CoA <=> 1-Acyl-sn-glycerol 3-phosphate + Acyl-CoA (R02241, EC 2.3.1.51). Catalysed by 1-acyl-sn-glycerol-3-phosphate acyltransferase: Corgl_0907.
ADP <=> ATP. ATP + NDP <=> ADP + Nucleoside triphosphate (R00331, EC 2.7.4.6). Catalysed by nucleoside-diphosphate kinase: Corgl_1205.
L-Glutamate 5-semialdehyde <=> L-Glutamyl 5-phosphate. L-Glutamate 5-semialdehyde + Orthophosphate + NADP+ <=> L-Glutamyl 5-phosphate + NADPH + H+ (R03313, EC 1.2.1.41). Catalysed by glutamate-5-semialdehyde dehydrogenase: Corgl_0670.
N-Acetyl-L-glutamate 5-semialdehyde <=> N-Acetyl-L-glutamate 5-phosphate. N-Acetyl-L-glutamate 5-semialdehyde + Orthophosphate + NADP+ <=> N-Acetyl-L-glutamate 5-phosphate + NADPH + H+ (R03443, EC 1.2.1.38). Catalysed by N-acetyl-gamma-glutamyl-phosphate reductase: Corgl_1412.
S-Adenosylmethioninamine + Putrescine <=> Spermidine. S-Adenosylmethioninamine + Putrescine <=> 5'-Methylthioadenosine + Spermidine (R01920, EC 2.5.1.16). Catalysed by spermidine synthase: Corgl_0597.
sn-Glycerol 3-phosphate <=> Glycerone phosphate. sn-Glycerol 3-phosphate + NAD+ <=> Glycerone phosphate + NADH + H+ (R00842, EC 1.1.1.94). Catalysed by glycerol-3-phosphate dehydrogenase (NAD(P)+): Corgl_0911.
sn-Glycerol 3-phosphate <=> Glycerone phosphate. sn-Glycerol 3-phosphate + NADP+ <=> Glycerone phosphate + NADPH + H+ (R00844, EC 1.1.1.94). Catalysed by glycerol-3-phosphate dehydrogenase (NAD(P)+): Corgl_0911.
sn-Glycerol 3-phosphate <=> Glycerone phosphate. sn-Glycerol 3-phosphate + FAD <=> Glycerone phosphate + FADH2 (R00848, EC 1.1.5.3). Catalysed by glycerol-3-phosphate dehydrogenase: Corgl_1340.
sn-Glycerol 3-phosphate <=> 1-Acyl-sn-glycerol 3-phosphate. Acyl phosphate + sn-Glycerol 3-phosphate <=> 1-Acyl-sn-glycerol 3-phosphate + Orthophosphate (R12241, EC 2.3.1.275). Catalysed by acyl phosphate:glycerol-3-phosphate acyltransferase: Corgl_0910.
D-Ribulose 5-phosphate <=> D-Xylulose 5-phosphate (R01529, EC 5.1.3.1). Catalysed by ribulose-phosphate 3-epimerase: Corgl_0569, Corgl_0912, Corgl_1231.
D-Fructose 6-phosphate <=> D-Fructose 1,6-bisphosphate. ATP + D-Fructose 6-phosphate <=> ADP + D-Fructose 1,6-bisphosphate (R00756, EC 2.7.1.11). Catalysed by 6-phosphofructokinase 2: Corgl_1108.
D-Fructose 1,6-bisphosphate <=> Glycerone phosphate + D-Glyceraldehyde 3-phosphate (R01068, EC 4.1.2.13). Catalysed by fructose-bisphosphate aldolase, class II: Corgl_0110, Corgl_0612, Corgl_0951, Corgl_1557.
D-Glyceraldehyde 3-phosphate <=> Glycerone phosphate (R01015, EC 5.3.1.1). Catalysed by triosephosphate isomerase (TIM): Corgl_1253.
D-Glyceraldehyde 3-phosphate <=> 3-Phospho-D-glyceroyl phosphate. D-Glyceraldehyde 3-phosphate + Orthophosphate + NAD+ <=> 3-Phospho-D-glyceroyl phosphate + NADH + H+ (R01061, EC 1.2.1.12). Catalysed by glyceraldehyde 3-phosphate dehydrogenase (phosphorylating): Corgl_1255.
D-Glyceraldehyde 3-phosphate + D-Fructose 6-phosphate <=> D-Erythrose 4-phosphate + D-Xylulose 5-phosphate. D-Fructose 6-phosphate + D-Glyceraldehyde 3-phosphate <=> D-Erythrose 4-phosphate + D-Xylulose 5-phosphate (R01067, EC 2.2.1.1). Catalysed by transketolase: Corgl_0642, Corgl_0643, Corgl_1611, Corgl_1612.
D-Glyceraldehyde 3-phosphate + Sedoheptulose 7-phosphate <=> D-Xylulose 5-phosphate + D-Ribose 5-phosphate. Sedoheptulose 7-phosphate + D-Glyceraldehyde 3-phosphate <=> D-Ribose 5-phosphate + D-Xylulose 5-phosphate (R01641, EC 2.2.1.1). Catalysed by transketolase: Corgl_0642, Corgl_0643, Corgl_1611, Corgl_1612.
D-Ribose 5-phosphate <=> 5-Phospho-alpha-D-ribose 1-diphosphate. ATP + D-Ribose 5-phosphate <=> AMP + 5-Phospho-alpha-D-ribose 1-diphosphate (R01049, EC 2.7.6.1). Catalysed by ribose-phosphate pyrophosphokinase: Corgl_1736.
D-Ribose 5-phosphate <=> D-Ribulose 5-phosphate (R01056, EC 5.3.1.6). Catalysed by ribose 5-phosphate isomerase B: Corgl_0181.
D-Glyceraldehyde 3-phosphate + Sedoheptulose 7-phosphate <=> D-Erythrose 4-phosphate + D-Fructose 6-phosphate. Sedoheptulose 7-phosphate + D-Glyceraldehyde 3-phosphate <=> D-Erythrose 4-phosphate + D-Fructose 6-phosphate (R08575, EC 2.2.1.2). Catalysed by transaldolase: Corgl_0676.
D-Fructose 6-phosphate <=> D-Fructose 1,6-bisphosphate. D-Fructose 1,6-bisphosphate + H2O <=> D-Fructose 6-phosphate + Orthophosphate (R00762, EC 3.1.3.11). Catalysed by fructose-1,6-bisphosphatase III: Corgl_0728.
L-2-Aminoadipate <=> 2-Oxoadipate. L-2-Aminoadipate + 2-Oxoglutarate <=> 2-Oxoadipate + L-Glutamate (R01939, EC 2.6.1.39). Catalysed by 2-aminoadipate transaminase: Corgl_1498.
L-Arginine <=> L-Citrulline. L-Arginine + H2O <=> L-Citrulline + Ammonia (R00552, EC 3.5.3.6). Catalysed by arginine deiminase: Corgl_0748.
D-Glucose 1-phosphate <=> alpha-D-Glucose 6-phosphate (R00959, EC 5.4.2.2). Catalysed by phosphoglucomutase: Corgl_0044, Corgl_1196.
alpha-D-Glucose 6-phosphate <=> beta-D-Glucose 6-phosphate (R02739, EC 5.3.1.9). Catalysed by glucose-6-phosphate isomerase: Corgl_0700.
6-Phospho-D-gluconate <=> D-Ribulose 5-phosphate. 6-Phospho-D-gluconate + NADP+ <=> D-Ribulose 5-phosphate + CO2 + NADPH + H+ (R01528, EC 1.1.1.44). Catalysed by 6-phosphogluconate dehydrogenase: Corgl_1519.
6-Phospho-D-gluconate <=> D-Ribulose 5-phosphate. 6-Phospho-D-gluconate + NAD+ <=> D-Ribulose 5-phosphate + CO2 + NADH + H+ (R10221, EC 1.1.1.343). Catalysed by 6-phosphogluconate dehydrogenase: Corgl_1519.
alpha-D-Glucose 6-phosphate <=> beta-D-Fructose 6-phosphate (R02740, EC 5.3.1.9). Catalysed by glucose-6-phosphate isomerase: Corgl_0700.
alpha-D-Glucose 6-phosphate <=> D-Fructose 6-phosphate (R13199, EC 5.3.1.9). Catalysed by glucose-6-phosphate isomerase: Corgl_0700.
D-Glucose 1-phosphate <=> D-Glucose 6-phosphate (R08639, EC 5.4.2.2). Catalysed by phosphoglucomutase: Corgl_0044, Corgl_1196.
D-Glucose 6-phosphate <=> D-Glucose. ATP + D-Glucose <=> ADP + D-Glucose 6-phosphate (R00299, EC 2.7.1.2). Catalysed by glucokinase: Corgl_1475, Corgl_1703.
D-Glucose 6-phosphate <=> D-Fructose 6-phosphate (R00771, EC 5.3.1.9). Catalysed by glucose-6-phosphate isomerase: Corgl_0700.
Starch <=> D-Glucose 1-phosphate. Starch + Orthophosphate <=> Amylose + D-Glucose 1-phosphate (R02111, EC 2.4.1.1). Catalysed by glycogen phosphorylase: Corgl_1070; 4-alpha-glucanotransferase: Corgl_1213.
O-Succinyl-L-homoserine <=> Succinate + L-Cystathionine. O-Succinyl-L-homoserine + L-Cysteine <=> L-Cystathionine + Succinate (R03260, EC 2.5.1.48). Catalysed by cystathionine gamma-synthase: Corgl_0816.
Aminofructose 6-phosphate <=> Iminoerythrose 4-phosphate. Aminofructose 6-phosphate + D-Ribose 5-phosphate <=> Iminoerythrose 4-phosphate + Sedoheptulose 7-phosphate (R06590, EC 2.2.1.1). Catalysed by transketolase: Corgl_0642, Corgl_0643, Corgl_1611, Corgl_1612.
AMP <=> ADP. ATP + AMP <=> 2 ADP (R00127, EC 2.7.4.3). Catalysed by adenylate kinase: Corgl_1309.
IMP <=> 1-(5'-Phosphoribosyl)-5-formamido-4-imidazolecarboxamide. IMP + H2O <=> 1-(5'-Phosphoribosyl)-5-formamido-4-imidazolecarboxamide (R01127, EC 3.5.4.10). Catalysed by phosphoribosylaminoimidazolecarboxamide formyltransferase / IMP cyclohydrolase: IMP (Corgl_0507).
IMP <=> Xanthosine 5'-phosphate. IMP + NAD+ + H2O <=> Xanthosine 5'-phosphate + NADH + H+ (R01130, EC 1.1.1.205). Catalysed by IMP dehydrogenase: Corgl_1047.
Xanthosine 5'-phosphate <=> Xanthine. Xanthosine 5'-phosphate + Diphosphate <=> Xanthine + 5-Phospho-alpha-D-ribose 1-diphosphate (R02142, EC 2.4.2.8). Catalysed by hypoxanthine phosphoribosyltransferase: Corgl_0055.
Xanthosine <=> Xanthine. Xanthosine + Orthophosphate <=> Xanthine + alpha-D-Ribose 1-phosphate (R02297, EC 2.4.2.1). Catalysed by purine-nucleoside phosphorylase: Corgl_0521.
L-Asparagine <=> L-Aspartate. L-Asparagine + H2O <=> L-Aspartate + Ammonia (R00485, EC 3.5.1.1). Catalysed by L-asparaginase: Corgl_0285.
L-Asparagine <=> L-Aspartate. ATP + L-Aspartate + L-Glutamine + H2O <=> AMP + Diphosphate + L-Asparagine + L-Glutamate (R00578, EC 6.3.5.4). Catalysed by asparagine synthase (glutamine-hydrolysing): Corgl_0161.
(S)-Lactate <=> Pyruvate. (S)-Lactate + NAD+ <=> Pyruvate + NADH + H+ (R00703, EC 1.1.1.27). Catalysed by L-lactate dehydrogenase: Corgl_0719, Corgl_1508.
Ethanol <=> Acetaldehyde. Ethanol + NAD+ <=> Acetaldehyde + NADH + H+ (R00754, EC 1.1.1.1). Catalysed by acetaldehyde dehydrogenase / alcohol dehydrogenase: alcohol (Corgl_1066).
5-Phosphoribosylamine <=> 5-Phospho-alpha-D-ribose 1-diphosphate. 5-Phosphoribosylamine + Diphosphate + L-Glutamate <=> L-Glutamine + 5-Phospho-alpha-D-ribose 1-diphosphate + H2O (R01072, EC 2.4.2.14). Catalysed by amidophosphoribosyltransferase: Corgl_1757.
L-Leucine <=> 4-Methyl-2-oxopentanoate. L-Leucine + 2-Oxoglutarate <=> 4-Methyl-2-oxopentanoate + L-Glutamate (R01090, EC 2.6.1.42). Catalysed by branched-chain amino acid aminotransferase: Corgl_0086.
alpha-D-Glucose <=> beta-D-Glucose (R01602, EC 5.1.3.3). Catalysed by aldose 1-epimerase: Corgl_0365.
beta-D-Glucose <=> beta-D-Glucose 6-phosphate. ATP + beta-D-Glucose <=> ADP + beta-D-Glucose 6-phosphate (R01600, EC 2.7.1.2). Catalysed by glucokinase: Corgl_1475, Corgl_1703.
Apo-[acyl-carrier protein] <=> Acyl-carrier protein. CoA + Apo-[acyl-carrier protein] <=> Adenosine 3',5'-bisphosphate + Acyl-carrier protein (R01625, EC 2.7.8.7). Catalysed by holo-[acyl-carrier protein] synthase: Corgl_0197.
alpha-D-Glucose <=> alpha-D-Glucose 6-phosphate. ATP + alpha-D-Glucose <=> ADP + alpha-D-Glucose 6-phosphate (R01786, EC 2.7.1.2). Catalysed by glucokinase: Corgl_1475, Corgl_1703.
N-Acetylornithine <=> N-Acetyl-L-glutamate 5-semialdehyde. N-Acetylornithine + 2-Oxoglutarate <=> N-Acetyl-L-glutamate 5-semialdehyde + L-Glutamate (R02283, EC 2.6.1.11). Catalysed by acetylornithine/N-succinyldiaminopimelate aminotransferase: Corgl_1409.
Prunasin <=> Mandelonitrile. Prunasin + H2O <=> Mandelonitrile + D-Glucose (R02558, EC 3.2.1.21). Catalysed by beta-glucosidase: Corgl_1758; beta-glucosidase: Corgl_0316.
Prunasin <=> Amygdalin. Prunasin + D-Glucose <=> Amygdalin + H2O (R02985, EC 3.2.1.21). Catalysed by beta-glucosidase: Corgl_1758; beta-glucosidase: Corgl_0316.
5-Phosphoribosylamine <=> 5'-Phosphoribosylglycinamide. ATP + 5-Phosphoribosylamine + Glycine <=> ADP + Orthophosphate + 5'-Phosphoribosylglycinamide (R04144, EC 6.3.4.13). Catalysed by phosphoribosylamine---glycine ligase: Corgl_1775.
5'-Phosphoribosylglycinamide <=> 5'-Phosphoribosyl-N-formylglycinamide. 10-Formyltetrahydrofolate + 5'-Phosphoribosylglycinamide <=> Tetrahydrofolate + 5'-Phosphoribosyl-N-formylglycinamide (R04325, EC 2.1.2.2). Catalysed by phosphoribosylglycinamide formyltransferase 1: Corgl_1755.
5'-Phosphoribosyl-N-formylglycinamide <=> 2-(Formamido)-N1-(5'-phosphoribosyl)acetamidine. ATP + 5'-Phosphoribosyl-N-formylglycinamide + L-Glutamine + H2O <=> ADP + Orthophosphate + 2-(Formamido)-N1-(5'-phosphoribosyl)acetamidine + L-Glutamate (R04463, EC 6.3.5.3). Catalysed by phosphoribosylformylglycinamidine synthase: Corgl_0601.
2-(Formamido)-N1-(5'-phosphoribosyl)acetamidine <=> Aminoimidazole ribotide. ATP + 2-(Formamido)-N1-(5'-phosphoribosyl)acetamidine <=> ADP + Orthophosphate + Aminoimidazole ribotide (R04208, EC 6.3.3.1). Catalysed by phosphoribosylformylglycinamidine cyclo-ligase: Corgl_1756.
5-Carboxyamino-1-(5-phospho-D-ribosyl)imidazole <=> 1-(5-Phospho-D-ribosyl)-5-amino-4-imidazolecarboxylate (R07405, EC 5.4.99.18). Catalysed by 5-(carboxyamino)imidazole ribonucleotide mutase: Corgl_1767.
1-(5-Phospho-D-ribosyl)-5-amino-4-imidazolecarboxylate <=> 1-(5'-Phosphoribosyl)-5-amino-4-(N-succinocarboxamide)-imidazole. ATP + 1-(5-Phospho-D-ribosyl)-5-amino-4-imidazolecarboxylate + L-Aspartate <=> ADP + Orthophosphate + 1-(5'-Phosphoribosyl)-5-amino-4-(N-succinocarboxamide)-imidazole (R04591, EC 6.3.2.6). Catalysed by phosphoribosylaminoimidazole-succinocarboxamide synthase: Corgl_0041.
1-(5'-Phosphoribosyl)-5-amino-4-(N-succinocarboxamide)-imidazole <=> 1-(5'-Phosphoribosyl)-5-amino-4-imidazolecarboxamide. 1-(5'-Phosphoribosyl)-5-amino-4-(N-succinocarboxamide)-imidazole <=> Fumarate + 1-(5'-Phosphoribosyl)-5-amino-4-imidazolecarboxamide (R04559, EC 4.3.2.2). Catalysed by adenylosuccinate lyase: Corgl_0035.
1-(5'-Phosphoribosyl)-5-amino-4-imidazolecarboxamide <=> 1-(5'-Phosphoribosyl)-5-formamido-4-imidazolecarboxamide. 10-Formyltetrahydrofolate + 1-(5'-Phosphoribosyl)-5-amino-4-imidazolecarboxamide <=> Tetrahydrofolate + 1-(5'-Phosphoribosyl)-5-formamido-4-imidazolecarboxamide (R04560, EC 2.1.2.3). Catalysed by phosphoribosylaminoimidazolecarboxamide formyltransferase / IMP cyclohydrolase: IMP.
Links Sinigrin and Sinigrin-6-phosphate. Sinigrin + Protein N(pi)-phospho-L-histidine <=> Sinigrin-6-phosphate + Protein histidine (R13791, EC 2.7.1.-). Catalysed by beta-glucoside PTS system EIICBA component: Corgl_0160, Corgl_1441, Corgl_1594.
UDP-glucose <=> D-Glucose 1-phosphate. UTP + D-Glucose 1-phosphate <=> Diphosphate + UDP-glucose (R00289, EC 2.7.7.9). Catalysed by UTP--glucose-1-phosphate uridylyltransferase: Corgl_1351.
D-Fructose <=> D-Fructose 6-phosphate. ATP + D-Fructose <=> ADP + D-Fructose 6-phosphate (R00760, EC 2.7.1.4). Catalysed by fructokinase: Corgl_1567.
Sucrose <=> D-Fructose. Sucrose + H2O <=> D-Fructose + D-Glucose (R00801, EC 3.2.1.26). Catalysed by beta-fructofuranosidase: Corgl_0351, Corgl_0588.
Sinigrin-6-phosphate + H2O <=> Allyl isothiocyanate + Sulfate + D-Glucose 6-phosphate (R13792, EC 3.2.1.86). Catalysed by 6-phospho-beta-glucosidase: Corgl_0159, Corgl_0941, Corgl_1168, Corgl_1442, Corgl_1448, Corgl_1479, Corgl_1570, Corgl_1602.

[Other genes on the map]
Corgl_0876: pyruvate phosphate dikinase [K01006; EC 2.7.9.1]
Corgl_1054: phosphate:acyl-(acyl carrier protein) acyltransferase [K03621; EC 2.3.1.274]

[Modules complete in this genome]
Cysteine biosynthesis, serine => cysteine (M00021)
C10-C20 isoprenoid biosynthesis, bacteria (M00364)
C10-C20 isoprenoid biosynthesis, archaea (M00365)
C5 isoprenoid biosynthesis, non-mevalonate pathway (M00096)
dTDP-L-Rha biosynthesis, Glc-1P => dTDP-L-Rha (M00793)
